One subsystem of KBase model GCF_000828975.1, a genome-scale metabolic model of Burkholderiales bacterium GJ-E10: 7 reactions and 15 genes.
The model file names no subsystems; reactions are grouped by the subsystem or pathway that their identifiers have in BiGG, VMH, KEGG or MetaCyc, so a group may be only a fragment of its pathway.

1. nitrite transport in via proton symport, reversible
   H+ [extracellular space] + Nitrite [extracellular space] ⇌ H+ [cytosol] + Nitrite [cytosol]
   Genes: E1O_RS09680

2. Cadmium-translocating P-type ATPase, EC 3.6.3.3, 3.6.3.46, 3.A.3.-.-
   H2O [cytosol] + ATP [cytosol] + Cd2+ [cytosol] → ADP [cytosol] + Phosphate [cytosol] + H+ [cytosol] + Cd2+ [extracellular space]
   Genes: E1O_RS09535 and E1O_RS13620 and E1O_RS02085 and E1O_RS07960 and E1O_RS03885

3. phosphate-transporting ATPase, EC 3.6.3.27, 3.A.1.7.-, 7.3.2.1
   H2O [cytosol] + ATP [cytosol] + Phosphate [extracellular space] ⇌ ADP [cytosol] + 2 Phosphate [cytosol] + H+ [cytosol]
   Genes: E1O_RS08185 and E1O_RS01985 and E1O_RS08180 and E1O_RS08195 and E1O_RS08190

4. zinc transport via ABC system, EC 3.A.1.15.-, 7.2.2.s
   H2O [cytosol] + ATP [cytosol] + Zn2+ [extracellular space] → ADP [cytosol] + Phosphate [cytosol] + Zn2+ [cytosol] + H+ [cytosol]
   Genes: E1O_RS09300

5. K(+)-importing ATPase, EC 3.6.3.10, 3.6.3.12, 7.2.2.d
   H2O [cytosol] + ATP [cytosol] + K+ [extracellular space] → ADP [cytosol] + Phosphate [cytosol] + H+ [cytosol] + K+ [cytosol]
   Genes: E1O_RS12340 or E1O_RS12345 or E1O_RS12335

6. ATP phosphohydrolase (ferric-ion-transporting), EC 3.6.3.30, 7.2.2.e
   H2O [cytosol] + ATP [cytosol] + fe3 [extracellular space] → ADP [cytosol] + Phosphate [cytosol] + H+ [cytosol] + fe3 [cytosol]

7. Mercury (Hg+2) ABC transporter
   H2O [cytosol] + ATP [cytosol] + Hg2+ [cytosol] → ADP [cytosol] + Phosphate [cytosol] + H+ [cytosol] + Hg2+ [extracellular space]
   Genes: E1O_RS09535 and E1O_RS13620 and E1O_RS02085 and E1O_RS07960 and E1O_RS03885

Genes: E1O_RS09680, E1O_RS09535, E1O_RS13620, E1O_RS02085, E1O_RS07960, E1O_RS03885, E1O_RS08185, E1O_RS01985, E1O_RS08180, E1O_RS08195, E1O_RS08190, E1O_RS09300, E1O_RS12340, E1O_RS12345, E1O_RS12335

Subsystem: Inorganic Ion Transport and Metabolism